One subsystem of Lactobacillus reuteri strain KLR3003 (Tjmoutinho/Lactobacillus), a genome-scale metabolic model of Limosilactobacillus reuteri: 13 reactions and 2 genes.
The model file names no subsystems; reactions are grouped by the subsystem or pathway that their identifiers have in BiGG, VMH, KEGG or MetaCyc, so a group may be only a fragment of its pathway.

- NAD + (S)-3-Hydroxyhexadecanoyl-CoA ⇌ NADH + H+ + 3-Oxopalmitoyl-CoA in the cytosol. (S)-3-Hydroxyhexadecanoyl-CoA:NAD+ oxidoreductase (EC 1.1.1.211, 1.1.1.35), encoded by 1598_._300_._peg_._723 or 1598_._300_._peg_._723.
- Acetyl-CoA + Myristoyl-CoA ⇌ CoA + 3-Oxopalmitoyl-CoA in the cytosol. myristoyl-CoA:acetylCoA C-myristoyltransferase (EC 2.3.1.155, 2.3.1.16), encoded by 1598_._300_._peg_._1349.
- Acetyl-CoA + Hexanoyl-CoA ⇌ CoA + 3-Oxooctanoyl-CoA in the cytosol. Hexanoyl-CoA:acetyl-CoA C-acyltransferase (EC 2.3.1.16), encoded by 1598_._300_._peg_._1349.
- NAD + (S)-Hydroxyoctanoyl-CoA ⇌ NADH + H+ + 3-Oxooctanoyl-CoA in the cytosol. (S)-Hydroxyoctanoyl-CoA:NAD+ oxidoreductase (EC 1.1.1.211, 1.1.1.35), encoded by 1598_._300_._peg_._723 or 1598_._300_._peg_._723.
- NAD + (S)-3-Hydroxytetradecanoyl-CoA ⇌ NADH + H+ + 3-Oxotetradecanoyl-CoA in the cytosol. (S)-3-Hydroxytetradecanoyl-CoA:NAD+ oxidoreductase (EC 1.1.1.211, 1.1.1.35), encoded by 1598_._300_._peg_._723 or 1598_._300_._peg_._723.
- Acetyl-CoA + Lauroyl-CoA ⇌ CoA + 3-Oxotetradecanoyl-CoA in the cytosol. Lauroyl-CoA:acetyl-CoA C-acyltransferase (EC 2.3.1.16), encoded by 1598_._300_._peg_._1349.
- NAD + (S)-Hydroxydecanoyl-CoA ⇌ NADH + H+ + 3-Oxodecanoyl-CoA in the cytosol. (S)-Hydroxydecanoyl-CoA:NAD+ oxidoreductase (EC 1.1.1.211, 1.1.1.35), encoded by 1598_._300_._peg_._723 or 1598_._300_._peg_._723.
- Acetyl-CoA + Octanoyl-CoA ⇌ CoA + 3-Oxodecanoyl-CoA in the cytosol. Octanoyl-CoA:acetyl-CoA C-acyltransferase (EC 2.3.1.16), encoded by 1598_._300_._peg_._1349.
- Acetyl-CoA + Decanoyl-CoA ⇌ CoA + 3-Oxododecanoyl-CoA in the cytosol. Decanoyl-CoA:acetyl-CoA C-acyltransferase (EC 2.3.1.16), encoded by 1598_._300_._peg_._1349.
- NAD + (S)-3-Hydroxydodecanoyl-CoA ⇌ NADH + H+ + 3-Oxododecanoyl-CoA in the cytosol. (S)-3-Hydroxydodecanoyl-CoA:NAD+ oxidoreductase (EC 1.1.1.211, 1.1.1.35), encoded by 1598_._300_._peg_._723 or 1598_._300_._peg_._723.
- NAD + (S)-3-Hydroxyacyl-CoA ⇌ NADH + H+ + 3-Oxoacyl-CoA in the cytosol. (3S)-3-Hydroxyacyl-CoA:NAD+ oxidoreductase (EC 1.1.1.-, 1.1.1.211, 1.1.1.35), encoded by 1598_._300_._peg_._723.
- NAD + (S)-Hydroxyhexanoyl-CoA ⇌ NADH + H+ + 3-Oxohexanoyl-CoA in the cytosol. (S)-Hydroxyhexanoyl-CoA:NAD+ oxidoreductase (EC 1.1.1.211, 1.1.1.35), encoded by 1598_._300_._peg_._723 or 1598_._300_._peg_._723.
- Acetyl-CoA + Butyryl-CoA ⇌ CoA + 3-Oxohexanoyl-CoA in the cytosol. butanoyl-CoA:acetyl-CoA C-butanoyltransferase (EC 2.3.1.16, 2.3.1.9), encoded by 1598_._300_._peg_._1349 or 1598_._300_._peg_._1349.

Subsystem: Fatty acid elongation